SRR9206459.asm1 (Gibbons-Lab/2021_microbiome_course_data): Folate biosynthesis
Organism: an organism or community that the file does not name
6 reactions and 3 genes.
The model file names no subsystems; reactions are grouped by the subsystem or pathway that their identifiers have in BiGG, VMH, KEGG or MetaCyc, so a group may be only a fragment of its pathway.

- Folate + H+ + Nicotinamide adenine dinucleotide - reduced => 7,8-Dihydrofolate + Nicotinamide adenine dinucleotide in the cytosol. Dihydrofolate:NAD+ oxidoreductase (EC 1.5.1.3), encoded by k141_2_133 or k141_2_134.
- Dihydroneopterin => 2 Amino 4 hydroxy 6 hydroxymethyl 7 8 dihydropteridine + Glycolaldehyde in the cytosol. Dihydroneopterin aldolase, no gene assigned.
- 2 Amino 4 hydroxy 6 hydroxymethyl 7 8 dihydropteridine + 4-Aminobenzoate => Dihydropteroate + H2O in the cytosol. Dihydropteroate synthase, encoded by k141_29_204.
- Chorismate + Ammonium => 4-amino-4-deoxychorismate + H2O in the cytosol. PABB (EC 2.6.1.85), no gene assigned.
- Folate + 2 H+ + 2 Nicotinamide adenine dinucleotide - reduced => 2 Nicotinamide adenine dinucleotide + 5,6,7,8-Tetrahydrofolate in the cytosol. 5,6,7,8-Tetrahydrofolate:NAD+ oxidoreductase (EC 1.5.1.3), encoded by k141_2_133 or k141_2_134.
- Folate + 2 H+ + 2 Nicotinamide adenine dinucleotide phosphate - reduced => 2 Nicotinamide adenine dinucleotide phosphate + 5,6,7,8-Tetrahydrofolate in the cytosol. 5,6,7,8-Tetrahydrofolate:NADP+ oxidoreductase (EC 1.5.1.3), encoded by k141_2_133 or k141_2_134.

Genes: k141_2_133, k141_2_134, k141_29_204